Cardiolipin Biosynthesis CL(10:0/a-13:0/i-14:0/i-20:0) (SMP0179471, PW181163)

Organism: Homo sapiens
Category: Metabolite Pathway / Metabolic

Description:
Cardiolipin (CL) is an important component of the inner mitochondrial membrane where it constitutes about 20% of the total lipid composition. It is essential for the optimal function of numerous enzymes that are involved in mitochondrial energy metabolism (Wikipedia). Cardiolipin biosynthesis occurs mainly in the mitochondria, but there also exists an alternative synthesis route for CDP-diacylglycerol that takes place in the endoplasmic reticulum. This second route may supplement this pathway. All membrane-localized enzymes are coloured dark green in the image. First, dihydroxyacetone phosphate (or glycerone phosphate) from glycolysis is used by the cytosolic enzyme glycerol-3-phosphate dehydrogenase [NAD(+)] to synthesize sn-glycerol 3-phosphate. Second, the mitochondrial outer membrane enzyme glycerol-3-phosphate acyltransferase esterifies an acyl-group to the sn-1 position of sn-glycerol 3-phosphate to form 1-acyl-sn-glycerol 3-phosphate (lysophosphatidic acid or LPA). Third, the enzyme 1-acyl-sn-glycerol-3-phosphate acyltransferase converts LPA into phosphatidic acid (PA or 1,2-diacyl-sn-glycerol 3-phosphate) by esterifying an acyl-group to the sn-2 position of the glycerol backbone. PA is then transferred to the inner mitochondrial membrane to continue cardiolipin synthesis. Fourth, magnesium-dependent phosphatidate cytidylyltransferase catalyzes the conversion of PA into CDP-diacylglycerol. Fifth, CDP-diacylglycerol--glycerol-3-phosphate 3-phosphatidyltransferase synthesizes phosphatidylglycerophosphate (PGP). Sixth, phosphatidylglycerophosphatase and protein-tyrosine phosphatase dephosphorylates PGP to form phosphatidylglycerol (PG). Last, cardiolipin synthase catalyzes the synthesis of cardiolipin by transferring a phosphatidyl group from a second CDP-diacylglycerol to PG. It requires a divalent metal cation cofactor.

Reactions among these elements:
1. Dihydroxyacetone phosphate + NADH => Glycerol 3-phosphate + NAD; catalyst: Glycerol-3-phosphate dehydrogenase [NAD(+)], cytoplasmic (GPD1)
2. Decanoyl-CoA + Glycerol 3-phosphate => Coenzyme A + LysoPA(10:0/0:0); catalyst: Glycerol-3-phosphate acyltransferase (GPAM), glycerol-3-phosphate acyltransferase
3. LysoPA(10:0/0:0) + Anteisotridecanoyl-CoA => Coenzyme A + PA(10:0/a-13:0); catalyst: 1-Acyl-sn-glycerol-3-phosphate acyltransferase epsilon

Proteins:
Glycerol-3-phosphate dehydrogenase [NAD(+)], cytoplasmic (GPD1, P21695); 1-Acyl-sn-glycerol-3-phosphate acyltransferase epsilon (AGPAT5, Q9NUQ2); Phosphatidate cytidylyltransferase 2 (CDS2, O95674); CDP-diacylglycerol--glycerol-3-phosphate 3-phosphatidyltransferase, mitochondrial (PGS1, Q32NB8); Phosphatidylglycerophosphatase and protein-tyrosine phosphatase 1 (PTPMT1, Q8WUK0); Cardiolipin synthase (CRLS1, Q9UJA2); Glycerol-3-phosphate acyltransferase

Genes in the diagram:
GPAM

Metabolites:
Anteisotridecanoyl-CoA; CDP-DG(i-14:0/i-20:0); Coenzyme A; Cytidine monophosphate; Cytidine triphosphate; Decanoyl-CoA; Dihydroxyacetone phosphate; Glycerol 3-phosphate; Hydrogen Ion; LysoPA(10:0/0:0); NAD; NADH; PA(10:0/a-13:0); PG(16:0/16:0); Phosphate; Pyrophosphate; Water

References:
PMID 16678169, PMID 21173190, PMID 22409430, PMID 16460752, PMID 24549054, PMID 7772607, PMID 14702039, PMID 17974005